One subsystem of Fischerella-sp-NIES-3754 (paromita98/RECONSTRUCTION-OF-GENOME-SCALE-METABOLIC-MODEL), a genome-scale metabolic model of an organism or community that the file does not name: 4 reactions and 2 genes.

1. chlorophyllide-a:NADP+ oxidoreductase, EC 1.3.1.75
   H+ + NADPH + Divinyl chlorophyllide a -> NADP + Chlorophyllide  (cytosol)
   Genes: NZ_AP017305_1_3531330_3532202

2. chlorophyllide-a:phytyl-diphosphate phytyltransferase, EC 2.5.1.62
   H+ + Phytyl diphosphate + Chlorophyllide <-> PPi + Chlorophyll a  (cytosol)
   Genes: NZ_AP017305_1_2495742_2496680

3. chlorophyllide-a:NADP+ oxidoreductase, EC 1.3.1.75
   H+ + NADPH + Divinylprotochlorophyllide -> NADP + Protochlorophyllide  (cytosol)
   Genes: NZ_AP017305_1_3531330_3532202

4. chlorophyllide-b:phytyl-diphosphate phytyltransferase, EC 2.5.1.62
   Phytyl diphosphate + Chlorophyllide b <-> PPi + H+ + Chlorophyll b  (cytosol)
   Genes: NZ_AP017305_1_2495742_2496680

Genes: NZ_AP017305_1_3531330_3532202, NZ_AP017305_1_2495742_2496680

Subsystem: chlorophyll a biosynthesis I